# Cardiolipin Biosynthesis CL(i-13:0/19:0/i-19:0/25:0) (PW247367)

Organism: Homo sapiens
Category: Metabolic

## Description
Cardiolipin (CL) is an important component of the inner mitochondrial membrane where it constitutes about 20% of the total lipid composition. It is essential for the optimal function of numerous enzymes that are involved in mitochondrial energy metabolism (Wikipedia). Cardiolipin biosynthesis occurs mainly in the mitochondria, but there also exists an alternative synthesis route for CDP-diacylglycerol that takes place in the endoplasmic reticulum. This second route may supplement this pathway. All membrane-localized enzymes are coloured dark green in the image. First, dihydroxyacetone phosphate (or glycerone phosphate) from glycolysis is used by the cytosolic enzyme glycerol-3-phosphate dehydrogenase [NAD(+)] to synthesize sn-glycerol 3-phosphate. Second, the mitochondrial outer membrane enzyme glycerol-3-phosphate acyltransferase esterifies an acyl-group to the sn-1 position of sn-glycerol 3-phosphate to form 1-acyl-sn-glycerol 3-phosphate (lysophosphatidic acid or LPA). Third, the enzyme 1-acyl-sn-glycerol-3-phosphate acyltransferase converts LPA into phosphatidic acid (PA or 1,2-diacyl-sn-glycerol 3-phosphate) by esterifying an acyl-group to the sn-2 position of the glycerol backbone. PA is then transferred to the inner mitochondrial membrane to continue cardiolipin synthesis. Fourth, magnesium-dependent phosphatidate cytidylyltransferase catalyzes the conversion of PA into CDP-diacylglycerol. Fifth, CDP-diacylglycerol--glycerol-3-phosphate 3-phosphatidyltransferase synthesizes phosphatidylglycerophosphate (PGP). Sixth, phosphatidylglycerophosphatase and protein-tyrosine phosphatase dephosphorylates PGP to form phosphatidylglycerol (PG). Last, cardiolipin synthase catalyzes the synthesis of cardiolipin by transferring a phosphatidyl group from a second CDP-diacylglycerol to PG. It requires a divalent metal cation cofactor.

## Reactions among these elements
1. Dihydroxyacetone phosphate + NADH => Glycerol 3-phosphate + NAD; catalysed by Glycerol-3-phosphate dehydrogenase [NAD(+)], cytoplasmic (GPD1)
2. Isotridecanoyl-CoA + Glycerol 3-phosphate => Coenzyme A + LysoPA(i-13:0/0:0); catalysed by Glycerol-3-phosphate acyltransferase (GPAM)

## Proteins
Glycerol-3-phosphate dehydrogenase [NAD(+)], cytoplasmic (GPD1, P21695); 1-Acyl-sn-glycerol-3-phosphate acyltransferase epsilon (AGPAT5, Q9NUQ2); Phosphatidate cytidylyltransferase 2 (CDS2, O95674); CDP-diacylglycerol--glycerol-3-phosphate 3-phosphatidyltransferase, mitochondrial (PGS1, Q32NB8); Phosphatidylglycerophosphatase and protein-tyrosine phosphatase 1 (PTPMT1, Q8WUK0); Cardiolipin synthase (CRLS1, Q9UJA2); Glycerol-3-phosphate acyltransferase

## Genes in the diagram
GPAM

## Metabolites
Coenzyme A; Cytidine monophosphate; Cytidine triphosphate; Dihydroxyacetone phosphate; Glycerol 3-phosphate; Hydrogen Ion; Isotridecanoyl-CoA; LysoPA(i-13:0/0:0); NAD; NADH; Nonadecanoyl-CoA; PG(16:0/16:0); Phosphate; Pyrophosphate; Water

## References
PMID 16678169, PMID 21173190, PMID 22409430, PMID 18238778, PMID 16460752